Cardiolipin Biosynthesis CL(i-12:0/18:2(9Z,11Z)/a-15:0/a-21:0) (SMP0049162, PW050070)

Organism: Homo sapiens
Category: Disease

Summary
Cardiolipin (CL) is an important component of the inner mitochondrial membrane where it constitutes about 20% of the total lipid composition. It is essential for the optimal function of numerous enzymes that are involved in mitochondrial energy metabolism. (Wikipedia) Cardiolipin biosynthesis occurs mainly in the mitochondria, but there also exists an alternative synthesis route for CDP-diacylglycerol that takes place in the endoplasmic reticulum. This second route may supplement this pathway. All membrane-localized enzymes are coloured dark green in the image. First, dihydroxyacetone phosphate (or glycerone phosphate) from glycolysis is used by the cytosolic enzyme glycerol-3-phosphate dehydrogenase [NAD(+)] to synthesize sn-glycerol 3-phosphate. Second, the mitochondrial outer membrane enzyme glycerol-3-phosphate acyltransferase esterifies an acyl-group to the sn-1 position of sn-glycerol 3-phosphate to form 1-acyl-sn-glycerol 3-phosphate (lysophosphatidic acid or LPA). Third, the enzyme 1-acyl-sn-glycerol-3-phosphate acyltransferase converts LPA into phosphatidic acid (PA or 1,2-diacyl-sn-glycerol 3-phosphate) by esterifying an acyl-group to the sn-2 position of the glycerol backbone. PA is then transferred to the inner mitochondrial membrane to continue cardiolipin synthesis. Fourth, magnesium-dependent phosphatidate cytidylyltransferase catalyzes the conversion of PA into CDP-diacylglycerol. Fifth, CDP-diacylglycerol--glycerol-3-phosphate 3-phosphatidyltransferase synthesizes phosphatidylglycerophosphate (PGP). Sixth, phosphatidylglycerophosphatase and protein-tyrosine phosphatase dephosphorylates PGP to form phosphatidylglycerol (PG). Last, cardiolipin synthase catalyzes the synthesis of cardiolipin by transferring a phosphatidyl group from a second CDP-diacylglycerol to PG. It requires a divalent metal cation cofactor. Newly synthesized cardiolipins undergo remodeling, a process carried out by the enzyme tafazzin. A mutated tafazzin gene disrupts this post-synthetic remodeling and causes Barth syndrome (BTHS), an X-linked human disease (PMID: 16973164). BTHS patients seem to lack acyl specificity and consequently, many potential cardiolipin species can exist (PMID: 16226238).

Proteins
Phosphatidate cytidylyltransferase 2 (CDS2, O95674); Cardiolipin synthase (CRLS1, Q9UJA2); CDP-diacylglycerol--glycerol-3-phosphate 3-phosphatidyltransferase, mitochondrial (PGS1, Q32NB8); Glycerol-3-phosphate acyltransferase 1, mitochondrial (GPAM, Q9HCL2); Glycerol-3-phosphate dehydrogenase [NAD(+)], cytoplasmic (GPD1, P21695); Phosphatidylglycerophosphatase and protein-tyrosine phosphatase 1 (PTPMT1, Q8WUK0); 1-acyl-sn-glycerol-3-phosphate acyltransferase epsilon (AGPAT5, Q9NUQ2)

Metabolites
(9Z,11Z)-Octadecadienoyl-CoA; CDP-DG(a-15:0/a-21:0); CDP-DG(i-12:0/18:2(9Z,11Z)); CL(i-12:0/18:2(9Z,11Z)/a-15:0/a-21:0); Coenzyme A; Cytidine monophosphate; Cytidine triphosphate; Dihydroxyacetone phosphate; Glycerol 3-phosphate; Hydrogen Ion; Isododecanoyl-CoA; LPA(i-12:0/0:0); NAD; NADH; PA(i-12:0/18:2(9Z,11Z)); PG(i-12:0/18:2(9Z,11Z)); PGP(i-12:0/18:2(9Z,11Z)); Phosphate; Pyrophosphate; Water

Reactions and transport
1. NADH + Dihydroxyacetone phosphate + Hydrogen Ion => NAD + Glycerol 3-phosphate; catalyst: Glycerol-3-phosphate dehydrogenase [NAD(+)], cytoplasmic (GPD1)
2. Isododecanoyl-CoA + Glycerol 3-phosphate => Coenzyme A + LPA(i-12:0/0:0); catalyst: Glycerol-3-phosphate acyltransferase 1, mitochondrial (GPAM)
3. LPA(i-12:0/0:0) + (9Z,11Z)-Octadecadienoyl-CoA => Coenzyme A + PA(i-12:0/18:2(9Z,11Z)); catalyst: 1-acyl-sn-glycerol-3-phosphate acyltransferase epsilon (AGPAT5)
4. Cytidine triphosphate + PA(i-12:0/18:2(9Z,11Z)) => CDP-DG(i-12:0/18:2(9Z,11Z)) + Pyrophosphate; catalyst: Phosphatidate cytidylyltransferase 2 (CDS2); EC 2.7.7.41
5. CDP-DG(i-12:0/18:2(9Z,11Z)) + Glycerol 3-phosphate => Cytidine monophosphate + PGP(i-12:0/18:2(9Z,11Z)); catalyst: CDP-diacylglycerol--glycerol-3-phosphate 3-phosphatidyltransferase, mitochondrial (PGS1); EC 2.7.8.5
6. PGP(i-12:0/18:2(9Z,11Z)) + Water => PG(i-12:0/18:2(9Z,11Z)) + Phosphate; catalyst: Phosphatidylglycerophosphatase and protein-tyrosine phosphatase 1 (PTPMT1)
7. CDP-DG(a-15:0/a-21:0) + PG(i-12:0/18:2(9Z,11Z)) => Cytidine monophosphate + CL(i-12:0/18:2(9Z,11Z)/a-15:0/a-21:0); catalyst: Cardiolipin synthase (CRLS1)

Linked pathways
Glycolysis via Dihydroxyacetone phosphate

References
PMID 16678169, PMID 21173190, PMID 22409430, PMID 18238778, PMID 16460752, PMID 24549054, PMID 7772607, PMID 14702039, PMID 17974005